Riboflavin metabolism in Bifidobacterium longum
Subsystem of Bifidobacterium_longum_subsp__infantis_ATCC_15697_=_JCM_1222_SEED_model (Waschina/gapseqEval), a genome-scale metabolic model of Bifidobacterium longum. It holds 8 reactions and 5 genes.
The model file names no subsystems; reactions are grouped by the subsystem or pathway that their identifiers have in BiGG, VMH, KEGG or MetaCyc, so a group may be only a fragment of its pathway.

1. D ribulose 5 phosphate formate lyase L 3 4 dihydroxybutan 2 one 4 phosphate forming (rxn05040_c0), EC 4.1.99.12
   D-Ribulose5-phosphate → Formate + H+ + 3-4-dihydroxy-2-butanone4-phosphate  (cytosol_0)
   Genes: fig|391904.5.peg.390 and fig|391904.5.peg.390

2. 5 amino 6 D ribitylaminouracil butanedionetransferase (rxn03080_c0), EC 2.5.1.78
   4--1-D-Ribitylamino-5-aminouracil + 3-4-dihydroxy-2-butanone4-phosphate ⇌ 2 H2O + Phosphate + H+ + 6-7-Dimethyl-8--1-D-ribityllumazine  (cytosol_0)
   Genes: fig|391904.5.peg.391

3. 6 7 Dimethyl 8 1 D ribityllumazine 6 7 dimethyl 8 1 D ribityllumazine 2 3 butanediyltransferase (rxn00048_c0), EC 2.5.1.9
   H+ + 2 6-7-Dimethyl-8--1-D-ribityllumazine → Riboflavin + 4--1-D-Ribitylamino-5-aminouracil  (cytosol_0)
   Genes: fig|391904.5.peg.389

4. ATP:riboflavin 5'-phosphotransferase (rxn00392_c0), EC 2.7.1.26
   ATP + Riboflavin ⇌ ADP + FMN + H+  (cytosol_0)
   Genes: fig|391904.5.peg.2204 and fig|391904.5.peg.2204

5. ATP:FMN adenylyltransferase (rxn00122_c0), EC 2.7.7.2
   ATP + FMN → PPi + FAD  (cytosol_0)
   Genes: fig|391904.5.peg.2204 and fig|391904.5.peg.2204

6. GTP 7 8 8 9 dihydrolase diphosphate forming (rxn00300_c0), EC 3.5.4.25
   3 H2O + GTP → PPi + Formate + 3 H+ + 2,5-Diamino-6-(5'-phosphoribosylamino)-4-pyrimidineone  (cytosol_0)
   Genes: fig|391904.5.peg.390

7. 2 5 Diamino 6 hydroxy 4 5 phosphoribosylamino pyrimidine 2 aminohydrolase (rxn02475_c0), EC 3.5.4.26
   H2O + H+ + 2,5-Diamino-6-(5'-phosphoribosylamino)-4-pyrimidineone → NH3 + 5-Amino-6--5-phosphoribosylaminouracil  (cytosol_0)
   Genes: fig|391904.5.peg.388 and fig|391904.5.peg.388

8. 5-amino-6-(5-phosphoribitylamino)uracil:NADP+ 1'-oxidoreductase (rxn02474_c0), EC 1.1.1.193
   NADP + 5-Amino-6--5-phosphoribitylaminouracil ⇌ NADPH + H+ + 5-Amino-6--5-phosphoribosylaminouracil  (cytosol_0)
   Genes: fig|391904.5.peg.388 or fig|391904.5.peg.388